metaCycRxns (SysBioChalmers/RAVEN): oryzalexin A, B, and C biosynthesis
Organism: an organism or community that the file does not name
4 reactions.

- (3alpha,5beta,7beta,9beta,10alpha)-pimara-8(14),15-diene-3,7-diol + NAD(P)+ => CPD-16613 + NADH-P-OR-NOP + H+. RXN-15466, no gene assigned.
- CPD-16613 + NAD(P)+ => CPD-16614 + NADH-P-OR-NOP + H+. oryzalexin A/C synthase, no gene assigned.
- (3alpha,5beta,7beta,9beta,10alpha)-pimara-8(14),15-diene-3,7-diol + NAD(P)+ => Oryzalexin A + NADH-P-OR-NOP + H+. oryzalexin A/C synthase, no gene assigned.
- Oryzalexin A + NAD(P)+ => CPD-16614 + NADH-P-OR-NOP + H+. RXN-15467, no gene assigned.